Pathway: Metabolic pathways - Rosistilla oblonga (part 4 of 7)
KEGG pathway rol01100
Organism: Rosistilla oblonga (Prokaryotes > Bacteria > Planctomycetota > Rosistilla)
Genes are placed on KEGG's reference pathway by orthology. The organism may not use every step.

[C5 isoprenoid biosynthesis, non-mevalonate pathway (module M00096, partly present)]
7) 1-Hydroxy-2-methyl-2-butenyl 4-diphosphate <=> Isopentenyl diphosphate. 1-Hydroxy-2-methyl-2-butenyl 4-diphosphate + 2 Reduced ferredoxin + 2 H+ <=> Isopentenyl diphosphate + 2 Oxidized ferredoxin + H2O (R05884, EC 1.17.7.4). Catalysed by 4-hydroxy-3-methylbut-2-en-1-yl diphosphate reductase: ispH (CA51_10460).
8) Isopentenyl diphosphate <=> Dimethylallyl diphosphate. Reaction R01123. No gene is listed for this step.

[Formaldehyde assimilation, serine pathway (module M00346, partly present)]
1) Glycine <=> L-Serine. 5,10-Methylenetetrahydrofolate + Glycine + H2O <=> Tetrahydrofolate + L-Serine (R00945, EC 2.1.2.1). Catalysed by glycine hydroxymethyltransferase: glyA (CA51_21600).
2) L-Serine <=> Hydroxypyruvate. Reaction R00588. No gene is listed for this step.
3) Hydroxypyruvate <=> D-Glycerate. D-Glycerate + NAD+ <=> Hydroxypyruvate + NADH + H+ (R01388, EC 1.1.1.26). Catalysed by glyoxylate reductase: ghrB_1 (CA51_21870), ghrB_2 (CA51_35020).
4) D-Glycerate <=> 2-Phospho-D-glycerate. D-Glycerate + ATP <=> 2-Phospho-D-glycerate + ADP (R08572, EC 2.7.1.165). Catalysed by glycerate 2-kinase: ttuD (CA51_16540).
5) 2-Phospho-D-glycerate <=> Phosphoenolpyruvate. Reaction R00658 (eno), as in step 9 of module M00001.
6) Phosphoenolpyruvate <=> Oxaloacetate. Reaction R00345 (ppc), as in step 3 of module M00173.
7) Oxaloacetate <=> (S)-Malate. Reaction R00342 (mdh), as in step 10 of module M00009.
8) (S)-Malate <=> L-Malyl-CoA. Reaction R01256. No gene is listed for this step.
9) L-Malyl-CoA <=> Glyoxylate. Reaction R00473. No gene is listed for this step.
10) Glyoxylate <=> Glycine. Reaction R00588. No gene is listed for this step.

[De novo pyrimidine biosynthesis, glutamine (+ PRPP) => UMP (module M00051, partly present)]
1) L-Glutamine <=> Carbamoyl phosphate. 2 ATP + L-Glutamine + HCO3- + H2O <=> 2 ADP + Orthophosphate + L-Glutamate + Carbamoyl phosphate (R00575, EC 6.3.5.5). Catalysed by carbamoyl-phosphate synthase large subunit: carB (CA51_32010); carbamoyl-phosphate synthase small subunit: carA (CA51_13880).
2) Carbamoyl phosphate <=> N-Carbamoyl-L-aspartate. Carbamoyl phosphate + L-Aspartate <=> Orthophosphate + N-Carbamoyl-L-aspartate (R01397, EC 2.1.3.2). Catalysed by aspartate carbamoyltransferase catalytic subunit: pyrB_1 (CA51_03540), pyrB_2 (CA51_18880).
3) N-Carbamoyl-L-aspartate <=> (S)-Dihydroorotate. (S)-Dihydroorotate + H2O <=> N-Carbamoyl-L-aspartate (R01993, EC 3.5.2.3). Catalysed by dihydroorotase: pyrC_1 (CA51_03530), pyrC_2 (CA51_44770).
4) (S)-Dihydroorotate <=> Orotate. (S)-Dihydroorotate + NAD+ <=> Orotate + H+ + NADH (R01869, EC 1.3.1.14). Catalysed by dihydroorotate dehydrogenase electron transfer subunit: pyrK (CA51_01860); dihydroorotate dehydrogenase (NAD+) catalytic subunit: pyrDB (CA51_48870).
5) Orotate + 5-Phospho-alpha-D-ribose 1-diphosphate <=> Orotidine 5'-phosphate. Orotidine 5'-phosphate + Diphosphate <=> Orotate + 5-Phospho-alpha-D-ribose 1-diphosphate (R01870, EC 2.4.2.10). Catalysed by orotate phosphoribosyltransferase: pyrE (CA51_19570).
6) Orotidine 5'-phosphate <=> UMP. Orotidine 5'-phosphate <=> UMP + CO2 (R00965, EC 4.1.1.23). Catalysed by orotidine-5'-phosphate decarboxylase: CA51_31610.

[Methionine biosynthesis, aspartate => homoserine => methionine (module M00017, partly present)]
1) L-Aspartate <=> 4-Phospho-L-aspartate. Reaction R00480 (lysC), as in step 1 of module M00527.
2) 4-Phospho-L-aspartate <=> L-Aspartate 4-semialdehyde. Reaction R02291 (asd), as in step 2 of module M00527.
3) L-Aspartate 4-semialdehyde <=> L-Homoserine. L-Homoserine + NAD+ <=> L-Aspartate 4-semialdehyde + NADH + H+ (R01773, EC 1.1.1.3). Catalysed by homoserine dehydrogenase: hom (CA51_45200). Alternatively: L-Homoserine + NADP+ <=> L-Aspartate 4-semialdehyde + NADPH + H+ (R01775, EC 1.1.1.3). Catalysed by homoserine dehydrogenase: hom.
4) L-Homoserine <=> O-Succinyl-L-homoserine. Reaction R01777. No gene is listed for this step.
5) O-Succinyl-L-homoserine <=> L-Cystathionine. O-Succinyl-L-homoserine + L-Cysteine <=> L-Cystathionine + Succinate (R03260, EC 2.5.1.48). Catalysed by cystathionine gamma-synthase: mdeA (CA51_31840).
6) From the product of step 3: L-Homoserine <=> O-Phospho-L-homoserine. Reaction R01771. No gene is listed for this step.
7) O-Phospho-L-homoserine <=> L-Cystathionine. Reaction R13363. No gene is listed for this step.
8) L-Cystathionine <=> L-Homocysteine. Reaction R01286. No gene is listed for this step.
9) L-Homocysteine <=> L-Methionine. 5-Methyltetrahydrofolate + L-Homocysteine <=> Tetrahydrofolate + L-Methionine (R00946, EC 2.1.1.13). Catalysed by 5-methyltetrahydrofolate--homocysteine methyltransferase: metH (CA51_07000).

[Thiamine biosynthesis, prokaryotes, AIR (+ DXP/glycine) => TMP/TPP (module M00895, partly present)]
1) Sulfur-carrier protein <=> Adenylyl-[sulfur-carrier protein]. Reaction R07459. No gene is listed for this step.
2) Adenylyl-[sulfur-carrier protein] <=> Thiocarboxy-[sulfur-carrier protein]. Reaction R07461. No gene is listed for this step.
3) New starting compound: Glycine <=> Iminoglycine. Glycine + Oxygen <=> Iminoglycine + Hydrogen peroxide (R07463, EC 1.4.3.19). Catalysed by glycine oxidase: hcnC (CA51_08520).
4) 1-Deoxy-D-xylulose 5-phosphate + Iminoglycine + Thiocarboxy-[sulfur-carrier protein] <=> 2-[(2R,5Z)-2-Carboxy-4-methylthiazol-5(2H)-ylidene]ethyl phosphate. 1-Deoxy-D-xylulose 5-phosphate + Iminoglycine + Thiocarboxy-[sulfur-carrier protein] <=> 2-[(2R,5Z)-2-Carboxy-4-methylthiazol-5(2H)-ylidene]ethyl phosphate + Sulfur-carrier protein + 2 H2O (R10247, EC 2.8.1.10). Catalysed by thiazole synthase: thiG (CA51_23610).
5) 2-[(2R,5Z)-2-Carboxy-4-methylthiazol-5(2H)-ylidene]ethyl phosphate <=> 2-(2-Carboxy-4-methylthiazol-5-yl)ethyl phosphate. Reaction R09977. No gene is listed for this step.
6) New starting compound: Aminoimidazole ribotide <=> 4-Amino-2-methyl-5-(phosphooxymethyl)pyrimidine. Aminoimidazole ribotide + S-Adenosyl-L-methionine <=> 4-Amino-2-methyl-5-(phosphooxymethyl)pyrimidine + 5'-Deoxyadenosine + L-Methionine + Formate + CO (R03472, EC 4.1.99.17). Catalysed by phosphomethylpyrimidine synthase: thiC (CA51_09080).
7) 4-Amino-2-methyl-5-(phosphooxymethyl)pyrimidine <=> 4-Amino-5-hydroxymethyl-2-methylpyrimidine diphosphate. ATP + 4-Amino-2-methyl-5-(phosphooxymethyl)pyrimidine <=> ADP + 4-Amino-5-hydroxymethyl-2-methylpyrimidine diphosphate (R04509, EC 2.7.4.7). Catalysed by hydroxymethylpyrimidine/phosphomethylpyrimidine kinase: thiD (CA51_22720).
8) 4-Amino-5-hydroxymethyl-2-methylpyrimidine diphosphate + 2-(2-Carboxy-4-methylthiazol-5-yl)ethyl phosphate <=> Thiamin monophosphate. 4-Amino-5-hydroxymethyl-2-methylpyrimidine diphosphate + 2-(2-Carboxy-4-methylthiazol-5-yl)ethyl phosphate <=> Thiamin monophosphate + Diphosphate + CO2 (R10712, EC 2.5.1.3). Catalysed by thiamine-phosphate pyrophosphorylase: thiE (CA51_01720).
9) Thiamin monophosphate <=> Thiamin diphosphate. ATP + Thiamin monophosphate <=> ADP + Thiamin diphosphate (R00617, EC 2.7.4.16). Catalysed by thiamine-monophosphate kinase: thiL (CA51_11350).

[Pyridoxal phosphate biosynthesis, erythrose-4P => pyridoxal-P (module M00124, partly present)]
1) D-Erythrose 4-phosphate <=> 4-Phospho-D-erythronate. Reaction R01825. No gene is listed for this step.
2) 4-Phospho-D-erythronate <=> 2-Oxo-3-hydroxy-4-phosphobutanoate. Reaction R04210. No gene is listed for this step.
3) 2-Oxo-3-hydroxy-4-phosphobutanoate <=> O-Phospho-4-hydroxy-L-threonine. O-Phospho-4-hydroxy-L-threonine + 2-Oxoglutarate <=> 2-Oxo-3-hydroxy-4-phosphobutanoate + L-Glutamate (R05085, EC 2.6.1.52). Catalysed by phosphoserine aminotransferase: serC (CA51_09400).
4) O-Phospho-4-hydroxy-L-threonine <=> 2-Amino-3-oxo-4-phosphonooxybutyrate. O-Phospho-4-hydroxy-L-threonine + NAD+ <=> 2-Amino-3-oxo-4-phosphonooxybutyrate + NADH + H+ (R05681, EC 1.1.1.262). Catalysed by 4-hydroxythreonine-4-phosphate dehydrogenase: pdxA (CA51_48200).
5) 2-Amino-3-oxo-4-phosphonooxybutyrate <=> 3-Amino-2-oxopropyl phosphate. 2-Amino-3-oxo-4-phosphonooxybutyrate <=> 3-Amino-2-oxopropyl phosphate + CO2 (R07406, EC 1.1.1.262). Catalysed by 4-hydroxythreonine-4-phosphate dehydrogenase: pdxA.
6) 3-Amino-2-oxopropyl phosphate <=> Pyridoxine phosphate. 3-Amino-2-oxopropyl phosphate + 1-Deoxy-D-xylulose 5-phosphate <=> Pyridoxine phosphate + Orthophosphate + 2 H2O (R05838, EC 2.6.99.2). Catalysed by pyridoxine 5-phosphate synthase: pdxJ (CA51_15940).
7) Pyridoxine phosphate <=> Pyridoxal phosphate. Pyridoxine phosphate + Oxygen <=> Hydrogen peroxide + Pyridoxal phosphate (R00278, EC 1.4.3.5). Catalysed by pyridoxamine 5'-phosphate oxidase: pdxH (CA51_12730).

[Trehalose biosynthesis, D-glucose-1P => trehalose (module M00565, partly present)]
1) D-Glucose 1-phosphate <=> ADP-glucose. Reaction R00948 (glgC_1, glgC_2), as in step 3 of module M00854.
2) ADP-glucose <=> Amylose. Reaction R02421 (glgA), as in step 4 of module M00854.
3) Amylose <=> Starch. Reaction R02110 (glgB), as in step 5 of module M00854.
4) Starch <=> Maltodextrin. Starch + n H2O <=> (n+1) Maltodextrin (R11261, EC 3.2.1.68). Catalysed by isoamylase: glgX (CA51_37120).
5) Maltodextrin <=> 1-alpha-D-[(1->4)-alpha-D-Glucosyl](n-1)-alpha-D-glucopyranoside. Reaction R01824. No gene is listed for this step.
6) 1-alpha-D-[(1->4)-alpha-D-Glucosyl](n-1)-alpha-D-glucopyranoside <=> alpha,alpha-Trehalose. 1-alpha-D-[(1->4)-alpha-D-Glucosyl](n-1)-alpha-D-glucopyranoside + H2O <=> alpha,alpha-Trehalose + Maltodextrin (R11256, EC 3.2.1.141). Catalysed by maltooligosyltrehalose trehalohydrolase: treZ (CA51_38210).

[Pyrimidine deoxyribonucleotide biosynthesis, UDP => dTTP (module M00938, partly present)]
1) UDP <=> dUDP. Reaction R02018 (nrdJ), as in step 7 of module M00053.
2) dUDP <=> dUTP. Reaction R02331 (ndk), as in step 8 of module M00053.
3) dUTP <=> dUMP. Reaction R02100. No gene is listed for this step.
4) dUMP <=> dTMP. dUMP + 5,10-Methylenetetrahydrofolate <=> Dihydrofolate + dTMP (R02101, EC 2.1.1.45). Catalysed by thymidylate synthase: thyA (CA51_20260).
5) dTMP <=> dTDP. ATP + dTMP <=> ADP + dTDP (R02094, EC 2.7.4.9). Catalysed by dTMP kinase: tmk_2 (CA51_20140).
6) dTDP <=> dTTP. ATP + dTDP <=> ADP + dTTP (R02093, EC 2.7.4.6). Catalysed by nucleoside-diphosphate kinase: ndk.

[UDP-MurNAc biosynthesis, Fru-6P => UDP-MurNAc (module M00995, partly present)]
1) D-Fructose 6-phosphate <=> D-Glucosamine 6-phosphate. L-Glutamine + D-Fructose 6-phosphate <=> L-Glutamate + D-Glucosamine 6-phosphate (R00768, EC 2.6.1.16). Catalysed by glutamine---fructose-6-phosphate transaminase (isomerizing): glmS (CA51_00660).
2) D-Glucosamine 6-phosphate <=> alpha-D-Glucosamine 1-phosphate. Reaction R02060. No gene is listed for this step.
3) alpha-D-Glucosamine 1-phosphate <=> N-Acetyl-alpha-D-glucosamine 1-phosphate. Acetyl-CoA + alpha-D-Glucosamine 1-phosphate <=> CoA + N-Acetyl-alpha-D-glucosamine 1-phosphate (R05332, EC 2.3.1.157). Catalysed by bifunctional UDP-N-acetylglucosamine pyrophosphorylase / glucosamine-1-phosphate N-acetyltransferase: glmU_1 (CA51_46090).
4) N-Acetyl-alpha-D-glucosamine 1-phosphate <=> UDP-N-acetyl-alpha-D-glucosamine. UTP + N-Acetyl-alpha-D-glucosamine 1-phosphate <=> Diphosphate + UDP-N-acetyl-alpha-D-glucosamine (R00416, EC 2.7.7.23). Catalysed by UDP-N-acetylglucosamine/UDP-N-acetylgalactosamine diphosphorylase: CA51_48250; bifunctional UDP-N-acetylglucosamine pyrophosphorylase / glucosamine-1-phosphate N-acetyltransferase: glmU_1.
5) UDP-N-acetyl-alpha-D-glucosamine <=> UDP-N-acetyl-3-(1-carboxyvinyl)-D-glucosamine. Reaction R00660. No gene is listed for this step.
6) UDP-N-acetyl-3-(1-carboxyvinyl)-D-glucosamine <=> UDP-N-acetylmuramate. UDP-N-acetylmuramate + NAD+ <=> UDP-N-acetyl-3-(1-carboxyvinyl)-D-glucosamine + NADH + H+ (R03191, EC 1.3.1.98). Catalysed by UDP-N-acetylmuramate dehydrogenase: murB (CA51_16310). Alternatively: UDP-N-acetylmuramate + NADP+ <=> UDP-N-acetyl-3-(1-carboxyvinyl)-D-glucosamine + NADPH + H+ (R03192, EC 1.3.1.98). Catalysed by UDP-N-acetylmuramate dehydrogenase: murB.

[Glucuronate degradation, glucuronate => pyruvate + glyceraldehyde-3P (module M00061, partly present)]
1) D-Glucuronate <=> D-Fructuronate (R01482, EC 5.3.1.12). Catalysed by glucuronate isomerase: uxaC (CA51_04530).
2) D-Fructuronate <=> D-Mannonate. Reaction R02454. No gene is listed for this step.
3) D-Mannonate <=> 2-Dehydro-3-deoxy-D-gluconate. D-Mannonate <=> 2-Dehydro-3-deoxy-D-gluconate + H2O (R05606, EC 4.2.1.8). Catalysed by mannonate dehydratase: uxuA (CA51_37290).
4) 2-Dehydro-3-deoxy-D-gluconate <=> 2-Dehydro-3-deoxy-6-phospho-D-gluconate. ATP + 2-Dehydro-3-deoxy-D-gluconate <=> ADP + 2-Dehydro-3-deoxy-6-phospho-D-gluconate (R01541, EC 2.7.1.45). Catalysed by 2-dehydro-3-deoxygluconokinase: kdgK_1 (CA51_32860), kdgK_2 (CA51_35870).
5) 2-Dehydro-3-deoxy-6-phospho-D-gluconate <=> Pyruvate + D-Glyceraldehyde 3-phosphate. 2-Dehydro-3-deoxy-6-phospho-D-gluconate <=> D-Glyceraldehyde 3-phosphate + Pyruvate (R05605, EC 4.1.2.14). Catalysed by 2-dehydro-3-deoxyphosphogluconate aldolase / (4S)-4-hydroxy-2-oxoglutarate aldolase: eda (CA51_35880).

[Phenylalanine biosynthesis, chorismate => phenylpyruvate => phenylalanine (module M00024, partly present)]
1) Chorismate <=> Prephenate (R01715, EC 5.4.99.5). Catalysed by chorismate mutase: aroH (CA51_49090); chorismate mutase / prephenate dehydratase: pheA (CA51_25270).
2) Prephenate <=> Phenylpyruvate. Prephenate <=> Phenylpyruvate + H2O + CO2 (R01373, EC 4.2.1.51). Catalysed by chorismate mutase / prephenate dehydratase: pheA.
3) Phenylpyruvate <=> L-Phenylalanine. L-Phenylalanine + 2-Oxoglutarate <=> Phenylpyruvate + L-Glutamate (R00694, EC 2.6.1.1, 2.6.1.9). Catalysed by aspartate aminotransferase: aspC (CA51_49190); histidinol-phosphate aminotransferase: hisC.

[GABA (gamma-Aminobutyrate) shunt (module M00027, partly present)]
1) L-Glutamate <=> 4-Aminobutanoate. L-Glutamate <=> 4-Aminobutanoate + CO2 (R00261, EC 4.1.1.15). Catalysed by glutamate decarboxylase: gadB.
2) 4-Aminobutanoate <=> Succinate semialdehyde. Reaction R01648 or R10178. No gene is listed for this step.
3) Succinate semialdehyde <=> Succinate. Succinate semialdehyde + NAD+ + H2O <=> Succinate + NADH + H+ (R00713, EC 1.2.1.16). Catalysed by succinate-semialdehyde dehydrogenase / glutarate-semialdehyde dehydrogenase: gabD1 (CA51_00790). Alternatively: Succinate semialdehyde + NADP+ + H2O <=> Succinate + NADPH + H+ (R00714, EC 1.2.1.16, 1.2.1.79). Catalysed by succinate-semialdehyde dehydrogenase / glutarate-semialdehyde dehydrogenase: gabD1.

[C10-C20 isoprenoid biosynthesis, bacteria (module M00364, partly present)]
1) Dimethylallyl diphosphate + Isopentenyl diphosphate <=> Geranyl diphosphate. Dimethylallyl diphosphate + Isopentenyl diphosphate <=> Diphosphate + Geranyl diphosphate (R01658, EC 2.5.1.1). Catalysed by geranylgeranyl diphosphate synthase, type II: CA51_07260.
2) Geranyl diphosphate + Isopentenyl diphosphate <=> trans,trans-Farnesyl diphosphate. Geranyl diphosphate + Isopentenyl diphosphate <=> Diphosphate + trans,trans-Farnesyl diphosphate (R02003, EC 2.5.1.10). Catalysed by geranylgeranyl diphosphate synthase, type II: CA51_07260.
3) trans,trans-Farnesyl diphosphate + Isopentenyl diphosphate <=> Geranylgeranyl diphosphate. trans,trans-Farnesyl diphosphate + Isopentenyl diphosphate <=> Diphosphate + Geranylgeranyl diphosphate (R02061, EC 2.5.1.29). Catalysed by geranylgeranyl diphosphate synthase, type II: CA51_07260.

[C1-unit interconversion, prokaryotes (module M00140, partly present)]
1) Tetrahydrofolate <=> 5,10-Methylenetetrahydrofolate. Reaction R00945 (glyA), as in step 1 of module M00346.
2) 5,10-Methylenetetrahydrofolate <=> 5,10-Methenyltetrahydrofolate. 5,10-Methylenetetrahydrofolate + NADP+ <=> 5,10-Methenyltetrahydrofolate + NADPH (R01220, EC 1.5.1.5). Catalysed by methylenetetrahydrofolate/methylenetetrahydromethanopterin dehydrogenase (NADP+): mtdA (CA51_24720); methylenetetrahydrofolate dehydrogenase (NADP+) / methenyltetrahydrofolate cyclohydrolase: folD (CA51_34520).
3) 5,10-Methenyltetrahydrofolate <=> 10-Formyltetrahydrofolate. 5,10-Methenyltetrahydrofolate + H2O <=> 10-Formyltetrahydrofolate + H+ (R01655, EC 3.5.4.9). Catalysed by methylenetetrahydrofolate dehydrogenase (NADP+) / methenyltetrahydrofolate cyclohydrolase: folD.
4) 10-Formyltetrahydrofolate <=> Tetrahydrofolate. Reaction R00943. No gene is listed for this step.

[C4-dicarboxylic acid cycle, phosphoenolpyruvate carboxykinase type (module M00170, partly present)]
1) Phosphoenolpyruvate <=> Oxaloacetate. Reaction R00345 (ppc), as in step 3 of module M00173.
2) Oxaloacetate <=> L-Aspartate. L-Aspartate + 2-Oxoglutarate <=> Oxaloacetate + L-Glutamate (R00355, EC 2.6.1.1). Catalysed by aspartate aminotransferase: aspC.
3) L-Aspartate <=> Oxaloacetate. Reaction R00355 (aspC), as in step 2 of module M00170.
4) Oxaloacetate <=> Phosphoenolpyruvate. ATP + Oxaloacetate <=> ADP + Phosphoenolpyruvate + CO2 (R00341, EC 4.1.1.49). Catalysed by phosphoenolpyruvate carboxykinase (ATP): pckA (CA51_25590).

[Isoleucine biosynthesis, pyruvate => 2-oxobutanoate (module M00535, partly present)]
1) Pyruvate <=> (R)-2-Methylmalate. Reaction R07399. No gene is listed for this step.
2) (R)-2-Methylmalate <=> 2-Methylmaleate. (R)-2-Methylmalate <=> 2-Methylmaleate + H2O (R03896, EC 4.2.1.35). Catalysed by 3-isopropylmalate/(R)-2-methylmalate dehydratase large subunit: leuC; 3-isopropylmalate/(R)-2-methylmalate dehydratase small subunit: leuD.
3) 2-Methylmaleate <=> D-erythro-3-Methylmalate. 2-Methylmaleate + H2O <=> D-erythro-3-Methylmalate (R03898, EC 4.2.1.35). Catalysed by 3-isopropylmalate/(R)-2-methylmalate dehydratase large subunit: leuC; 3-isopropylmalate/(R)-2-methylmalate dehydratase small subunit: leuD.
4) D-erythro-3-Methylmalate <=> 2-Oxobutanoate. 2-Oxobutanoate + CO2 + NADH + H+ <=> D-erythro-3-Methylmalate + NAD+ (R00994, EC 1.1.1.85). Catalysed by 3-isopropylmalate dehydrogenase: leuB.

[Galactose degradation, Leloir pathway, galactose => alpha-D-glucose-1P (module M00632, partly present)]
1) D-Galactose <=> alpha-D-Galactose (R10619, EC 5.1.3.3). Catalysed by aldose 1-epimerase: mro_1 (CA51_02710), mro_2 (CA51_18930).
2) alpha-D-Galactose <=> alpha-D-Galactose 1-phosphate. Reaction R01092. No gene is listed for this step.
3) alpha-D-Galactose 1-phosphate + UDP-glucose <=> UDP-alpha-D-galactose + D-Glucose 1-phosphate. UDP-glucose + alpha-D-Galactose 1-phosphate <=> D-Glucose 1-phosphate + UDP-alpha-D-galactose (R00955, EC 2.7.7.12). Catalysed by UDPglucose--hexose-1-phosphate uridylyltransferase: galT (CA51_14450).
4) UDP-alpha-D-galactose <=> UDP-glucose. UDP-glucose <=> UDP-alpha-D-galactose (R00291, EC 5.1.3.2). Catalysed by UDP-glucose 4-epimerase: CA51_06170, arnA (CA51_21510), galE (CA51_42810).

[dTDP-L-Rha biosynthesis, Glc-1P => dTDP-L-Rha (module M00793, partly present)]
1) D-Glucose 1-phosphate <=> dTDP-glucose. dTTP + D-Glucose 1-phosphate <=> Diphosphate + dTDP-glucose (R02328, EC 2.7.7.24). Catalysed by glucose-1-phosphate thymidylyltransferase: rmlA2 (CA51_24530).
2) dTDP-glucose <=> dTDP-4-oxo-6-deoxy-D-glucose. dTDP-glucose <=> dTDP-4-oxo-6-deoxy-D-glucose + H2O (R06513, EC 4.2.1.46). Catalysed by dTDP-glucose 4,6-dehydratase: rffG (CA51_25960).
3) dTDP-4-oxo-6-deoxy-D-glucose <=> dTDP-4-dehydro-beta-L-rhamnose. Reaction R06514. No gene is listed for this step.
4) dTDP-4-dehydro-beta-L-rhamnose <=> dTDP-L-rhamnose. dTDP-L-rhamnose + NADP+ <=> dTDP-4-dehydro-beta-L-rhamnose + NADPH + H+ (R02777, EC 1.1.1.133). Catalysed by dTDP-4-dehydrorhamnose reductase: rmlD (CA51_31290).

[Arginine succinyltransferase pathway, arginine => glutamate (module M00879, partly present)]
1) L-Arginine <=> N2-Succinyl-L-arginine. Succinyl-CoA + L-Arginine <=> CoA + N2-Succinyl-L-arginine (R00832, EC 2.3.1.109). Catalysed by arginine N-succinyltransferase: astA (CA51_33060).
2) N2-Succinyl-L-arginine <=> N2-Succinyl-L-ornithine. N2-Succinyl-L-arginine + 2 H2O <=> N2-Succinyl-L-ornithine + CO2 + 2 Ammonia (R04189, EC 3.5.3.23). Catalysed by succinylarginine dihydrolase: astB (CA51_07440).
3) N2-Succinyl-L-ornithine <=> N-Succinyl-L-glutamate 5-semialdehyde. Reaction R04217. No gene is listed for this step.
4) N-Succinyl-L-glutamate 5-semialdehyde <=> N-Succinyl-L-glutamate. N-Succinyl-L-glutamate 5-semialdehyde + NAD+ + H2O <=> N-Succinyl-L-glutamate + NADH + H+ (R05049, EC 1.2.1.71). Catalysed by succinylglutamic semialdehyde dehydrogenase: astD (CA51_07430).
5) N-Succinyl-L-glutamate <=> L-Glutamate. Reaction R00411. No gene is listed for this step.

[Hydroxyproline degradation, trans-4-hydroxy-L-proline => 2-oxoglutarate (module M00948, partly present)]
1) Hydroxyproline <=> cis-4-Hydroxy-D-proline (R03296, EC 5.1.1.8). Catalysed by 4-hydroxyproline epimerase: CA51_31050.
2) cis-4-Hydroxy-D-proline <=> 1-Pyrroline-4-hydroxy-2-carboxylate. Reaction R11428. No gene is listed for this step.
3) 1-Pyrroline-4-hydroxy-2-carboxylate <=> 2,5-Dioxopentanoate. 1-Pyrroline-4-hydroxy-2-carboxylate + H2O <=> 2,5-Dioxopentanoate + Ammonia (R02280, EC 3.5.4.22). Catalysed by 1-pyrroline-4-hydroxy-2-carboxylate deaminase: dapA_1 (CA51_21340), dapA_2 (CA51_31060).
4) 2,5-Dioxopentanoate <=> 2-Oxoglutarate. 2,5-Dioxopentanoate + NADP+ + H2O <=> 2-Oxoglutarate + NADPH + H+ (R00264, EC 1.2.1.26, 1.2.1.3). Catalysed by aldehyde dehydrogenase (NAD+): aldA (CA51_10900), puuC (CA51_39220); 2,5-dioxopentanoate dehydrogenase: aldH (CA51_47380).

[Methanofuran biosynthesis (module M00935, partly present)]
1) D-Glyceraldehyde 3-phosphate <=> (5-Formylfuran-3-yl)methyl phosphate. (5-Formylfuran-3-yl)methyl phosphate + Orthophosphate + 2 H2O <=> 2 D-Glyceraldehyde 3-phosphate (R10935, EC 4.2.3.153). Catalysed by (5-formylfuran-3-yl)methyl phosphate synthase: CA51_14680.
2) (5-Formylfuran-3-yl)methyl phosphate <=> [5-(Aminomethyl)furan-3-yl]methyl phosphate. Reaction R11038. No gene is listed for this step.
3) [5-(Aminomethyl)furan-3-yl]methyl phosphate <=> [5-(Aminomethyl)furan-3-yl]methyl diphosphate. Reaction R11039. No gene is listed for this step.
4) New starting compound: L-Tyrosine <=> Tyramine. Reaction R00736. No gene is listed for this step.
5) Tyramine <=> gamma-Glutamyltyramine. ATP + Tyramine + L-Glutamate <=> ADP + Orthophosphate + gamma-Glutamyltyramine (R10902, EC 6.3.4.24). Catalysed by tyramine---L-glutamate ligase: CA51_35250.
6) [5-(Aminomethyl)furan-3-yl]methyl diphosphate + gamma-Glutamyltyramine <=> (4-{4-[2-(gamma-L-Glutamylamino)ethyl]phenoxymethyl}furan-2-yl)methanamine. [5-(Aminomethyl)furan-3-yl]methyl diphosphate + gamma-Glutamyltyramine <=> (4-{4-[2-(gamma-L-Glutamylamino)ethyl]phenoxymethyl}furan-2-yl)methanamine + Diphosphate (R11040, EC 2.5.1.131). Catalysed by (4-(4-[2-(gamma-L-glutamylamino)ethyl]phenoxymethyl)furan-2-yl)methanamine synthase: CA51_35260.

[Thiamine salvage pathway, HMP/HET => TMP (module M00899, partly present)]
1) 5-(2-Hydroxyethyl)-4-methylthiazole <=> 4-Methyl-5-(2-phosphooxyethyl)thiazole. Reaction R04448. No gene is listed for this step.
2) New starting compound: 4-Amino-5-hydroxymethyl-2-methylpyrimidine <=> 4-Amino-2-methyl-5-(phosphooxymethyl)pyrimidine. ATP + 4-Amino-5-hydroxymethyl-2-methylpyrimidine <=> ADP + 4-Amino-2-methyl-5-(phosphooxymethyl)pyrimidine (R03471, EC 2.7.1.49). Catalysed by hydroxymethylpyrimidine/phosphomethylpyrimidine kinase: thiD.
3) 4-Amino-2-methyl-5-(phosphooxymethyl)pyrimidine <=> 4-Amino-5-hydroxymethyl-2-methylpyrimidine diphosphate. Reaction R04509 (thiD), as in step 7 of module M00895.
4) 4-Amino-5-hydroxymethyl-2-methylpyrimidine diphosphate + 4-Methyl-5-(2-phosphooxyethyl)thiazole <=> Thiamin monophosphate. 4-Amino-5-hydroxymethyl-2-methylpyrimidine diphosphate + 4-Methyl-5-(2-phosphooxyethyl)thiazole <=> Diphosphate + Thiamin monophosphate (R03223, EC 2.5.1.3). Catalysed by thiamine-phosphate pyrophosphorylase: thiE.

[UDP-ManNAc3NAcA biosynthesis, UDP-GlcNAc => UDP-ManNAc3NAcA (module M01035, partly present)]
1) UDP-N-acetyl-alpha-D-glucosamine <=> UDP-N-acetyl-2-amino-2-deoxy-D-glucuronate. UDP-N-acetyl-alpha-D-glucosamine + 2 NAD+ + H2O <=> UDP-N-acetyl-2-amino-2-deoxy-D-glucuronate + 2 NADH + 2 H+ (R00421, EC 1.1.1.136). Catalysed by UDP-N-acetyl-D-glucosamine dehydrogenase: wbpA (CA51_11650).
2) UDP-N-acetyl-2-amino-2-deoxy-D-glucuronate <=> UDP-2-acetamido-2-deoxy-alpha-D-ribo-hex-3-uluronate. UDP-N-acetyl-2-amino-2-deoxy-D-glucuronate + NAD+ <=> UDP-2-acetamido-2-deoxy-alpha-D-ribo-hex-3-uluronate + NADH + H+ (R10140, EC 1.1.1.335). Catalysed by UDP-N-acetyl-2-amino-2-deoxyglucuronate dehydrogenase: gfo_3 (CA51_12660).
3) UDP-2-acetamido-2-deoxy-alpha-D-ribo-hex-3-uluronate <=> UDP-2-acetamido-3-amino-2,3-dideoxy-alpha-D-glucuronate. Reaction R10141. No gene is listed for this step.
4) UDP-2-acetamido-3-amino-2,3-dideoxy-alpha-D-glucuronate <=> UDP-2,3-diacetamido-2,3-dideoxy-alpha-D-glucuronate. Acetyl-CoA + UDP-2-acetamido-3-amino-2,3-dideoxy-alpha-D-glucuronate <=> CoA + UDP-2,3-diacetamido-2,3-dideoxy-alpha-D-glucuronate (R10100, EC 2.3.1.201). Catalysed by UDP-2-acetamido-3-amino-2,3-dideoxy-glucuronate N-acetyltransferase: fdtC_1 (CA51_14950).
5) UDP-2,3-diacetamido-2,3-dideoxy-alpha-D-glucuronate <=> UDP-2,3-diacetamido-2,3-dideoxy-alpha-D-mannuronate. Reaction R09600. No gene is listed for this step.

[CMP-Pse5Ac7Ac biosynthesis, UDP-GlcNAc => CMP-Pse5Ac7Ac (module M01007, partly present)]
1) UDP-N-acetyl-alpha-D-glucosamine <=> UDP-2-acetamido-2,6-dideoxy-beta-L-arabino-hexos-4-ulose. UDP-N-acetyl-alpha-D-glucosamine <=> UDP-2-acetamido-2,6-dideoxy-beta-L-arabino-hexos-4-ulose + H2O (R09697, EC 4.2.1.115). Catalysed by UDP-N-acetylglucosamine 4,6-dehydratase: pseB (CA51_18050).
2) UDP-2-acetamido-2,6-dideoxy-beta-L-arabino-hexos-4-ulose <=> UDP-4-amino-4,6-dideoxy-N-acetyl-beta-L-altrosamine. Reaction R09825. No gene is listed for this step.
3) UDP-4-amino-4,6-dideoxy-N-acetyl-beta-L-altrosamine <=> UDP-2,4-bis(acetamido)-2,4,6-trideoxy-beta-L-altropyranose. Reaction R09842. No gene is listed for this step.
4) UDP-2,4-bis(acetamido)-2,4,6-trideoxy-beta-L-altropyranose <=> 2,4-Bis(acetamido)-2,4,6-trideoxy-beta-L-altropyranose. Reaction R09834. No gene is listed for this step.
5) 2,4-Bis(acetamido)-2,4,6-trideoxy-beta-L-altropyranose <=> Pseudaminic acid. 2,4-Bis(acetamido)-2,4,6-trideoxy-beta-L-altropyranose + Phosphoenolpyruvate + H2O <=> Pseudaminic acid + Orthophosphate (R09841, EC 2.5.1.97). Catalysed by pseudaminic acid synthase: pseI (CA51_18000).
6) Pseudaminic acid <=> CMP-pseudaminic acid. Pseudaminic acid + CTP <=> CMP-pseudaminic acid + Diphosphate (R09843, EC 2.7.7.81). Catalysed by pseudaminic acid cytidylyltransferase: neuA (CA51_18030).

[Serine biosynthesis, glycerate-3P => serine (module M00020, partly present)]
1) 3-Phospho-D-glycerate <=> 3-Phosphonooxypyruvate. 3-Phospho-D-glycerate + NAD+ <=> 3-Phosphonooxypyruvate + NADH + H+ (R01513, EC 1.1.1.95). Catalysed by D-3-phosphoglycerate dehydrogenase / 2-oxoglutarate reductase: serA_1 (CA51_09410).
2) 3-Phosphonooxypyruvate <=> O-Phospho-L-serine. O-Phospho-L-serine + 2-Oxoglutarate <=> 3-Phosphonooxypyruvate + L-Glutamate (R04173, EC 2.6.1.52). Catalysed by phosphoserine aminotransferase: serC.
3) O-Phospho-L-serine <=> L-Serine. Reaction R00582. No gene is listed for this step.

[Methionine degradation (module M00035, partly present)]
1) L-Methionine <=> S-Adenosyl-L-methionine. Orthophosphate + Diphosphate + S-Adenosyl-L-methionine <=> ATP + L-Methionine + H2O (R00177, EC 2.5.1.6). Catalysed by S-adenosylmethionine synthetase: metK (CA51_20760).
2) S-Adenosyl-L-methionine <=> S-Adenosyl-L-homocysteine. Reaction R04858. No gene is listed for this step.
3) S-Adenosyl-L-homocysteine <=> L-Homocysteine. S-Adenosyl-L-homocysteine + H2O <=> Adenosine + L-Homocysteine (R00192, EC 3.13.2.1). Catalysed by adenosylhomocysteinase: CA51_21790.
4) L-Serine + L-Homocysteine <=> L-Cystathionine. Reaction R01290. No gene is listed for this step.

[Acylglycerol degradation (module M00098, partly present)]
1) Triacylglycerol <=> 1,2-Diacyl-sn-glycerol. Triacylglycerol + H2O <=> 1,2-Diacyl-sn-glycerol + Fatty acid (R02250, EC 3.1.1.3). Catalysed by triacylglycerol lipase: CA51_40250, CA51_43420.
2) 1,2-Diacyl-sn-glycerol <=> 1-Acylglycerol. 1,2-Diacyl-sn-glycerol + H2O <=> 1-Acylglycerol + Fatty acid (R02687, EC 3.1.1.3). Catalysed by triacylglycerol lipase: CA51_40250, CA51_43420.
3) 1-Acylglycerol <=> Glycerol. Reaction R01351. No gene is listed for this step.

[Glycogen degradation, glycogen => glucose-6P (module M00855, partly present)]
1) Starch <=> D-Glucose 1-phosphate. Starch + Orthophosphate <=> Amylose + D-Glucose 1-phosphate (R02111, EC 2.4.1.1). Catalysed by glycogen phosphorylase: malP_1 (CA51_05440), malP_2 (CA51_09660); 4-alpha-glucanotransferase: malQ (CA51_36260); 4-alpha-glucanotransferase: amyA (CA51_29020).
2) D-Glucose 1-phosphate <=> D-Glucose 6-phosphate (R08639, EC 5.4.2.2). Catalysed by phosphoglucomutase: pgcA (CA51_15720).

[Lipoic acid biosynthesis, plants and bacteria, octanoyl-ACP => dihydrolipoyl-E2/H (module M00881, partly present)]
1) Octanoyl-[acp] <=> [Lipoyl-carrier protein E2]-N6-octanoyl-L-lysine. Reaction R12427. No gene is listed for this step.
2) [Lipoyl-carrier protein E2]-N6-octanoyl-L-lysine <=> Enzyme N6-(dihydrolipoyl)lysine. [Lipoyl-carrier protein E2]-N6-octanoyl-L-lysine + [Fe-S] cluster scaffold protein carrying a [4Fe-4S]2+ cluster + 2 S-Adenosyl-L-methionine + 2 Reduced [2Fe-2S] ferredoxin + 8 H+ <=> Enzyme N6-(dihydrolipoyl)lysine + [Fe-S] cluster scaffold protein + 2 Hydrogen sulfide + 4 Fe2+ + 2 L-Methionine + 2 5'-Deoxyadenosine + 2 Oxidized [2Fe-2S] ferredoxin (R12423, EC 2.8.1.8). Catalysed by lipoyl synthase: lipA (CA51_50820).
3) From the substrate of step 1: Octanoyl-[acp] <=> [Glycine cleavage system H]-N6-octanoyl-L-lysine. Reaction R12428. No gene is listed for this step.
4) [Glycine cleavage system H]-N6-octanoyl-L-lysine <=> Dihydrolipoylprotein. [Glycine cleavage system H]-N6-octanoyl-L-lysine + [Fe-S] cluster scaffold protein carrying a [4Fe-4S]2+ cluster + 2 S-Adenosyl-L-methionine + 2 Reduced [2Fe-2S] ferredoxin + 8 H+ <=> Dihydrolipoylprotein + [Fe-S] cluster scaffold protein + 2 Hydrogen sulfide + 4 Fe2+ + 2 L-Methionine + 2 5'-Deoxyadenosine + 2 Oxidized [2Fe-2S] ferredoxin (R12424, EC 2.8.1.8). Catalysed by lipoyl synthase: lipA.

[Guanine ribonucleotide degradation, GMP => Urate (module M00959, partly present)]
1) GMP <=> Guanosine. GMP + H2O <=> Guanosine + Orthophosphate (R01227, EC 3.1.3.5). Catalysed by 5'-nucleotidase: nagD (CA51_12500); 5'/3'-nucleotidase: surE_1 (CA51_15390), surE_2 (CA51_44490).
2) Guanosine <=> Guanine. Guanosine + Orthophosphate <=> Guanine + alpha-D-Ribose 1-phosphate (R02147, EC 2.4.2.1). Catalysed by purine-nucleoside phosphorylase: punA_1 (CA51_10700), punA_2 (CA51_10710); purine/pyrimidine-nucleoside phosphorylase: CA51_42930.
3) Guanine <=> Xanthine. Reaction R01676. No gene is listed for this step.
4) Xanthine <=> Urate. Reaction R02103 or R02107. No gene is listed for this step.

[Further reactions]
  3-Hydroxypropionyl-CoA <=> Propenoyl-CoA. 3-Hydroxypropionyl-CoA <=> Propenoyl-CoA + H2O (R03045, EC 4.2.1.17). Catalysed by 3-hydroxyacyl-CoA dehydrogenase / enoyl-CoA hydratase / 3-hydroxybutyryl-CoA epimerase: fadJ; 3-hydroxyacyl-CoA dehydrogenase / enoyl-CoA hydratase / 3-hydroxybutyryl-CoA epimerase / enoyl-CoA isomerase: fadB.
  Propenoyl-CoA <=> Propanoyl-CoA. Propanoyl-CoA + NADP+ <=> Propenoyl-CoA + NADPH + H+ (R00919, EC 1.3.1.-). Catalysed by acrylyl-CoA reductase (NADPH): acuI_1 (CA51_27520), acuI_2 (CA51_44700).
  (R)-Methylmalonyl-CoA <=> Succinyl-CoA (R00833, EC 5.4.99.2). Catalysed by methylmalonyl-CoA mutase, N-terminal domain: scpA_3 (CA51_36960); methylmalonyl-CoA mutase, C-terminal domain: scpA_2 (CA51_36950).
  3-Oxo-OPC8-CoA <=> OPC6-CoA. OPC6-CoA + Acetyl-CoA <=> CoA + 3-Oxo-OPC8-CoA (R07891, EC 2.3.1.16). Catalysed by acetyl-CoA acyltransferase: thlA_1.
  3-Oxo-OPC6-CoA <=> OPC4-CoA. OPC4-CoA + Acetyl-CoA <=> CoA + 3-Oxo-OPC6-CoA (R07895, EC 2.3.1.16). Catalysed by acetyl-CoA acyltransferase: thlA_1.
